_temp (cnapy-org/metabolic-pathway-maps): Arginine and Proline Metabolism
Organism: Escherichia coli str. K-12 substr. MG1655
40 reactions and 41 genes.

1. Acetylornithine transaminase (ACOTA), EC 2.6.1.11
   N2-Acetyl-L-ornithine + 2-Oxoglutarate <-> L-Glutamate + N-Acetyl-L-glutamate 5-semialdehyde  (cytosol)
   Genes: astC or argD

2. N-acetylornithine deacetylase (NACODA)
   N-Acetyl-L-glutamate 5-semialdehyde -> Acetate + L-Glutamate 5-semialdehyde  (cytosol)
   Genes: argE

3. L-glutamate 5-semialdehyde dehydratase (spontaneous) (G5SADs)
   L-Glutamate 5-semialdehyde -> 1-Pyrroline-5-carboxylate  (cytosol)
   Genes: none (spontaneous)

4. 1-pyrroline-5-carboxylate dehydrogenase (P5CD), EC 1.2.1.88, 1.5.1.12
   1-Pyrroline-5-carboxylate + Nicotinamide adenine dinucleotide -> L-Glutamate + Nicotinamide adenine dinucleotide - reduced  (cytosol)
   Genes: putA

5. Glutamate 5-kinase (GLU5K), EC 2.7.2.11
   L-Glutamate + ATP -> ADP + L-Glutamate 5-phosphate  (cytosol)
   Genes: proB

6. Glutamate-5-semialdehyde dehydrogenase (G5SD), EC 1.2.1.41
   Nicotinamide adenine dinucleotide phosphate - reduced + L-Glutamate 5-phosphate -> Phosphate + L-Glutamate 5-semialdehyde + Nicotinamide adenine dinucleotide phosphate  (cytosol)
   Genes: proA

7. N-acetylglutamate synthase (ACGS), EC 2.3.1.1
   Acetyl-CoA + L-Glutamate -> N-Acetyl-L-glutamate + Coenzyme A  (cytosol)
   Genes: argA

8. Acetylglutamate kinase (ACGK), EC 2.7.2.8
   ATP + N-Acetyl-L-glutamate -> ADP + N-Acetyl-L-glutamyl 5-phosphate  (cytosol)
   Genes: argB

9. N-acetyl-g-glutamyl-phosphate reductase (AGPR), EC 1.2.1.38
   Phosphate + N-Acetyl-L-glutamate 5-semialdehyde + Nicotinamide adenine dinucleotide phosphate <-> Nicotinamide adenine dinucleotide phosphate - reduced + N-Acetyl-L-glutamyl 5-phosphate  (cytosol)
   Genes: argC

10. Pyrroline-5-carboxylate reductase (P5CR), EC 1.5.1.2
   1-Pyrroline-5-carboxylate + Nicotinamide adenine dinucleotide phosphate - reduced -> L-Proline + Nicotinamide adenine dinucleotide phosphate  (cytosol)
   Genes: proC

11. Proline dehydrogenase (PROD2), EC 1.5.-.-, 1.5.99.8
   L-Proline + Flavin adenine dinucleotide oxidized -> 1-Pyrroline-5-carboxylate + Flavin adenine dinucleotide reduced  (cytosol)
   Genes: putA

12. Carbamoyl-phosphate synthase (glutamine-hydrolysing) (CBPS), EC 6.3.5.5
   L-Glutamine + 2 ATP + Bicarbonate -> L-Glutamate + Phosphate + 2 ADP + Carbamoyl phosphate  (cytosol)
   Genes: carA and carB

13. Ornithine carbamoyltransferase (OCBT), EC 2.1.3.3
   Carbamoyl phosphate + Ornithine <-> L-Citrulline + Phosphate  (cytosol)
   Genes: argI or argF

14. Argininosuccinate synthase (ARGSS), EC 6.3.4.5
   L-Citrulline + L-Aspartate + ATP -> Diphosphate + N(omega)-(L-Arginino)succinate + AMP  (cytosol)
   Genes: argG

15. Argininosuccinate lyase (ARGSL), EC 4.3.2.1
   N(omega)-(L-Arginino)succinate <-> Fumarate + L-Arginine  (cytosol)
   Genes: argH

16. Arginine decarboxylase (ARGDC), EC 4.1.1.19
   L-Arginine -> Agmatine + CO2  (cytosol)
   Genes: adiA

17. Agmatinase (AGMT), EC 3.5.3.11
   Agmatine -> Urea + Putrescine  (cytosol)
   Genes: speB

18. Putrescine Transaminase (PTRCTA), EC 2.6.1.29, 2.6.1.82
   2-Oxoglutarate + Putrescine -> L-Glutamate + 4-Aminobutanal  (cytosol)
   Genes: patA

19. Aminobutyraldehyde dehydrogenase (ABUTD), EC 1.2.1.-, 1.2.1.19, 1.2.1.3
   4-Aminobutanal + Nicotinamide adenine dinucleotide -> 4-Aminobutanoate + Nicotinamide adenine dinucleotide - reduced  (cytosol)
   Genes: patD

20. 4-aminobutyrate transaminase (ABTA), EC 2.6.1.19
   4-Aminobutanoate + 2-Oxoglutarate -> L-Glutamate + Succinic semialdehyde  (cytosol)
   Genes: gabT or puuE

21. Succinate-semialdehyde dehydrogenase (NADP) (SSALy), EC 1.2.1.16, 1.2.1.79
   Succinic semialdehyde + Nicotinamide adenine dinucleotide phosphate -> Nicotinamide adenine dinucleotide phosphate - reduced + Succinate  (cytosol)
   Genes: gabD or sad

22. Gamma-hydroxybutyrate dehydrogenase (NADH) (GHBDHx), EC 1.1.1.61
   Succinic semialdehyde + Nicotinamide adenine dinucleotide - reduced <-> Gamma-hydroxybutyrate + Nicotinamide adenine dinucleotide  (cytosol)
   Genes: yihU

23. Succinate-semialdehyde dehydrogenase (NAD) (SSALx), EC 1.2.1.16, 1.2.1.24
   Succinic semialdehyde + Nicotinamide adenine dinucleotide -> Succinate + Nicotinamide adenine dinucleotide - reduced  (cytosol)
   Genes: sad

24. Spermidine synthase (SPMS), EC 2.5.1.16
   S-Adenosylmethioninamine + Putrescine -> Spermidine + 5-Methylthioadenosine  (cytosol)
   Genes: speE

25. Methylthioadenosine nucleosidase (MTAN), EC 3.2.2.16, 3.2.2.9
   5-Methylthioadenosine -> Adenine + 5-Methylthio-D-ribose  (cytosol)
   Genes: mtn

26. Spermidine acetyltransferase (N8) (SPMDAT2), EC 2.3.1.57, 2.6.1.29
   Acetyl-CoA + Spermidine -> N8-Acetylspermidine + Coenzyme A  (cytosol)
   Genes: speG

27. Glutathionylspermidine synthetase (GSPMDS), EC 6.3.1.8, 6.3.1.9
   Spermidine + Reduced glutathione + ATP -> Phosphate + Glutathionylspermidine + ADP  (cytosol)
   Genes: gss

28. Glutathionylspermidine amidase (GSPMDA), EC 3.5.1.-, 3.5.1.78
   Glutathionylspermidine -> Reduced glutathione + Spermidine  (cytosol)
   Genes: gss

29. Spermidine acetyltransferase (SPMDAT1), EC 2.3.1.57
   Acetyl-CoA + Spermidine -> Coenzyme A + N1-Acetylspermidine  (cytosol)
   Genes: speG

30. Arginine succinyltransferase (AST), EC 2.3.1.109
   Succinyl-CoA + L-Arginine -> N2-Succinyl-L-arginine + Coenzyme A  (cytosol)
   Genes: astA

31. Succinylarginine dihydrolase (SADH), EC 3.5.3.23
   N2-Succinyl-L-arginine -> CO2 + N2-Succinyl-L-ornithine + 2 Ammonium  (cytosol)
   Genes: astB

32. Succinylornithine transaminase (SOTA), EC 2.6.1.81
   2-Oxoglutarate + N2-Succinyl-L-ornithine -> L-Glutamate + N2-Succinyl-L-glutamate 5-semialdehyde  (cytosol)
   Genes: astC

33. Succinylglutamic semialdehyde dehydrogenase (SGSAD), EC 1.2.1.71
   Nicotinamide adenine dinucleotide + N2-Succinyl-L-glutamate 5-semialdehyde -> N2-Succinyl-L-glutamate + Nicotinamide adenine dinucleotide - reduced  (cytosol)
   Genes: astD

34. Succinylglutamate desuccinylase (SGDS), EC 3.5.1.96
   N2-Succinyl-L-glutamate -> L-Glutamate + Succinate  (cytosol)
   Genes: astE

35. Acetylornithine deacetylase (ACODA), EC 3.5.1.14, 3.5.1.16
   N2-Acetyl-L-ornithine -> Acetate + Ornithine  (cytosol)
   Genes: argE

36. Ornithine Decarboxylase (ORNDC), EC 4.1.1.17
   Ornithine -> CO2 + Putrescine  (cytosol)
   Genes: speC or speF

37. Arginine decarboxylase (ARGDCpp), EC 4.1.1.19
   H+ + L-Arginine -> CO2 + Agmatine  (periplasm)
   Genes: speA

38. Adenosylmethionine decarboxylase (ADMDC), EC 4.1.1.50
   S-Adenosyl-L-methionine -> CO2 + S-Adenosylmethioninamine  (cytosol)
   Genes: speD

39. Aminopropylcadaverine synthase (APCS), EC 2.5.1, 2.5.1.16
   S-Adenosylmethioninamine + 1,5-Diaminopentane -> 5-Methylthioadenosine + N-3-aminopropyl-1,5-diaminopentane  (cytosol)
   Genes: speE

40. Aminopeptidase (pro-gly) (AMPTASEPG)
   L-Prolinylglycine -> L-Proline + Glycine  (cytosol)
   Genes: pepB or pepA or pepD or pepN

Genes: argE, speC, speF, speE, proA, proB, adiA, argC, speB, mtn, astB, astC, argD, putA, astD, proC, carA, carB, patA, speA, argI, argF, gabT, puuE, gabD, sad, argG, speG, argB, argA, yihU, astE, argH, gss, patD, speD, pepB, pepA, pepD, pepN, astA